AGORA 1.03 Arcobacter butzleri RM4018: Nucleotide salvage pathway
Organism: Arcobacter butzleri RM4018
4 reactions and 2 genes.

- Adenine + 5-Phospho-alpha-D-ribose 1-diphosphate => AMP + Diphosphate in the cytosol. Adenine Phosphoribosyltransferase (EC 2.4.2.7, 2.4.2.8), encoded by g.1095.peg.1553.
- Guanine + 5-Phospho-alpha-D-ribose 1-diphosphate => GMP + Diphosphate in the cytosol. Guanine Phosphoribosyltransferase (EC 2.4.2.22, 2.4.2.7, 2.4.2.8), encoded by g.1095.peg.2227.
- Hypoxanthine + 5-Phospho-alpha-D-ribose 1-diphosphate => IMP + Diphosphate in the cytosol. Hypoxanthine Phosphoribosyltransferase (Hypoxanthine) (EC 2.4.2.8), no gene assigned.
- 5-Phospho-alpha-D-ribose 1-diphosphate + uracil => Diphosphate + UMP in the cytosol. uracil phosphoribosyltransferase (EC 2.4.2.9), no gene assigned.

Genes: g.1095.peg.1553, g.1095.peg.2227